Organism: Homo sapiens
Category: Metabolic

## Description
A triglyceride (TG, triacylglycerol, TAG, or triacylglyceride) is an ester derived from glycerol and three fatty acids. Triglycerides are the main constituents of body fat in humans and other animals, as well as vegetable fat. They are also present in the blood to enable the bidirectional transference of adipose fat and blood glucose from the liver, and are a major component of human skin oils. (Wikipedia) De novo biosynthesis of triglycerides is also known as the phosphatidic acid pathway, and it is mainly associated with the liver and adipose tissue. All membrane-localized enzymes are coloured dark green in the image. First, dihydroxyacetone phosphate (or glycerone phosphate) from glycolysis is used by the cytosolic enzyme glycerol-3-phosphate dehydrogenase [NAD(+)] to synthesize sn-glycerol 3-phosphate. Second, the mitochondrial outer membrane enzyme glycerol-3-phosphate acyltransferase esterifies an acyl-group to the sn-1 position of sn-glycerol 3-phosphate to form 1-acyl-sn-glycerol 3-phosphate (lysophosphatidic acid or LPA). The next three steps are localized to the endoplasmic reticulum membrane. The enzyme 1-acyl-sn-glycerol-3-phosphate acyltransferase converts LPA into phosphatidic acid (1,2-diacyl-sn-glycerol 3-phosphate) by esterifying an acyl-group to the sn-2 position of the glycerol backbone. Next, magnesium-dependent phosphatidate phosphatase catalyzes the conversion of phosphatidic acid into diacylglycerol. Last, the enzyme diacylglycerol O-acyltransferase synthesizes triacylglycerol from diacylglycerol and a fatty acyl-CoA.

## Proteins
Glycerol-3-phosphate acyltransferase 1, mitochondrial (GPAM, Q9HCL2); Glycerol-3-phosphate dehydrogenase [NAD(+)], cytoplasmic (GPD1, P21695); 1-acyl-sn-glycerol-3-phosphate acyltransferase alpha (AGPAT1, Q99943); Diacylglycerol O-acyltransferase 1 (DGAT1, O75907); Phosphatidate phosphatase LPIN1 (LPIN1, Q14693)

## Metabolites
Coenzyme A; DG(18:0/18:2(9Z,12Z)/0:0); Dihydroxyacetone phosphate; Glycerol 3-phosphate; Hydrogen Ion; LPA(18:0/0:0); Linoleoyl-CoA; NAD; NADH; PA(18:0/18:2(9Z,12Z)); Phosphate; Stearoyl-CoA; TG(18:0/18:2(9Z,12Z)/18:2(9Z,12Z))[iso3]; Water

## Reactions
1. NADH + Dihydroxyacetone phosphate + Hydrogen Ion => NAD + Glycerol 3-phosphate; catalysed by Glycerol-3-phosphate dehydrogenase [NAD(+)], cytoplasmic (GPD1)
2. Stearoyl-CoA + Glycerol 3-phosphate => Coenzyme A + LPA(18:0/0:0); catalysed by Glycerol-3-phosphate acyltransferase 1, mitochondrial (GPAM)
3. Linoleoyl-CoA + LPA(18:0/0:0) => Coenzyme A + PA(18:0/18:2(9Z,12Z)); catalysed by 1-acyl-sn-glycerol-3-phosphate acyltransferase alpha (AGPAT1)
4. Water + PA(18:0/18:2(9Z,12Z)) => DG(18:0/18:2(9Z,12Z)/0:0) + Phosphate; catalysed by Phosphatidate phosphatase LPIN1 (LPIN1)
5. DG(18:0/18:2(9Z,12Z)/0:0) + Linoleoyl-CoA => Coenzyme A + TG(18:0/18:2(9Z,12Z)/18:2(9Z,12Z))[iso3]; catalysed by Diacylglycerol O-acyltransferase 1 (DGAT1)

## Linked pathways
Glycolysis via Dihydroxyacetone phosphate

## References
PMID 18238778, PMID 21873652, PMID 16214399, PMID 8944226, PMID 24549054, PMID 7772607, PMID 14702039, PMID 17974005

Pathway: De Novo Triacylglycerol Biosynthesis TG(18:0/18:2(9Z,12Z)/18:2(9Z,12Z)) (SMP0015956, PW016831)